One subsystem of AGORA2 Mobiluncus mulieris 28 1, a genome-scale metabolic model of Mobiluncus mulieris 28 1, version 2.01: 8 reactions and 6 genes.
Reactions are grouped by the subsystem they have in other AGORA2 strains.

- 5-amino-1-(5-phospho-D-ribosyl)imidazole-4-carboxylate + H+ → 5-amino-1-(5-phospho-D-ribosyl)imidazole + CO2 in the cytoplasm. 5aizc decarboxylase (EC 4.1.1.21), encoded by (HMPREF0578_RS07765 and HMPREF0578_RS07760) or HMPREF0578_RS07765 or HMPREF0578_RS07760. MetaNetX MNXR81638.
- Adenosine + H2O + H+ → Inosine + Ammonium in the cytoplasm. Adenosine Deaminase (EC 3.5.4.4), encoded by HMPREF0578_RS07895. Rhea 24411; KEGG R01560; MetaNetX MNXR95432.
- Inosine + phosphate ⇌ Hypoxanthine + alpha-D-Ribose 1-phosphate in the cytoplasm. Purine-Nucleoside Phosphorylase (Inosine) (EC 2.4.2.1, 2.4.2.15), encoded by HMPREF0578_RS03250 or HMPREF0578_RS10630. Rhea 27649; KEGG R01863; MetaNetX MNXR103347.
- Deoxyinosine + phosphate ⇌ 2-Deoxy-D-ribose 1-phosphate + Hypoxanthine in the cytoplasm. Purine-Nucleoside Phosphorylase (Deoxyinosine) (EC 2.4.2.1, 2.4.2.4), encoded by HMPREF0578_RS10630 or HMPREF0578_RS03250. Rhea 27753; KEGG R02748; MetaNetX MNXR103348.
- 2-deoxyadenosine + phosphate ⇌ 2-Deoxy-D-ribose 1-phosphate + Adenine in the cytoplasm. Purine-Nucleoside Phosphorylase (Deoxyadenosine) (EC 2.4.2.1), encoded by HMPREF0578_RS10630 or HMPREF0578_RS03250. Rhea 27745; KEGG R02557; MetaNetX MNXR103344.
- Deoxyguanosine + phosphate ⇌ 2-Deoxy-D-ribose 1-phosphate + Guanine in the cytoplasm. Purine-Nucleoside Phosphorylase (Deoxyguanosine) (EC 2.4.2.1, 2.4.2.4), encoded by HMPREF0578_RS10630 or HMPREF0578_RS03250. Rhea 27741; KEGG R01969; MetaNetX MNXR103346.
- Guanosine + phosphate ⇌ Guanine + alpha-D-Ribose 1-phosphate in the cytoplasm. Purine-Nucleoside Phosphorylase (Guanosine) (EC 2.4.2.1, 2.4.2.15), encoded by HMPREF0578_RS10630 or HMPREF0578_RS03250. Rhea 13236; KEGG R02147; MetaNetX MNXR103345.
- Diphosphate + Xanthosine 5-phosphate ⇌ 5-Phospho-alpha-D-ribose 1-diphosphate + Xanthine in the cytoplasm. Xanthine phosphoribosyltransferase, reversible (EC 2.4.2.22, 2.4.2.8), encoded by HMPREF0578_RS04475. MetaNetX MNXR70076.

Genes: HMPREF0578_RS07765, HMPREF0578_RS07760, HMPREF0578_RS07895, HMPREF0578_RS10630, HMPREF0578_RS03250, HMPREF0578_RS04475

Subsystem: Purine catabolism